Citric Acid Cycle in Lactobacillus suebicus DSM 5007 KCTC 3549
Subsystem of EMBL GEMs Lactobacillus suebicus DSM 5007 KCTC 3549, a genome-scale metabolic model of Lactobacillus suebicus DSM 5007 KCTC 3549. It holds 8 reactions and 7 genes.
The model file names no subsystems; reactions are grouped by the subsystem or pathway that their identifiers have in BiGG, VMH, KEGG or MetaCyc, so a group may be only a fragment of its pathway.

reaction | equation | compartment | EC | gene rule | PMID
FRD | FADH2 + Fumarate -> FAD + Succinate | cytosol | 1.3.5.1 | - | -
FUM: Fumarase | Fumarate + H2O <-> L-Malate | cytosol | 4.2.1.2 | WP_010622357.1 | -
MDH: Malate dehydrogenase | L-Malate + NAD+ <-> H+ + NADH + Oxaloacetate | cytosol | 1.1.1.37 | WP_010621280.1 or WP_010622692.1 or WP_010622827.1 | -
CS: Citrate synthase | Acetyl-CoA + H2O + Oxaloacetate -> Citrate + CoA + H+ | cytosol | 2.3.3.3 | WP_010622864.1 | -
ACONT: Aconitase | Citrate <-> Isocitrate | cytosol | 4.2.1.3 | WP_010622865.1 | -
ACONTb: Aconitase (half-reaction B, Isocitrate hydro-lyase) | Cis-Aconitate + H2O <-> Isocitrate | cytosol | 4.2.1.3 | WP_010622865.1 | -
ICDHyr: Isocitrate dehydrogenase (NADP) | Isocitrate + NADP+ <-> 2-Oxoglutarate + CO2 + NADPH | cytosol | 1.1.1.42 | WP_010622863.1 | -
ACONTa: Aconitase (half-reaction A, Citrate hydro-lyase) | Citrate <-> Cis-Aconitate + H2O | cytosol | 4.2.1.3 | WP_010622865.1 | -